# Folate biosynthesis - Chlamydia psittaci Mat116
KEGG pathway cpsa00790
Organism: Chlamydia psittaci Mat116 (Prokaryotes > Bacteria > Chlamydiota > Chlamydia)
Derived from the reference map by orthology, which does not show that the pathway is active here.
Class: Metabolism > Metabolism of cofactors and vitamins

[Tetrahydrofolate biosynthesis, mediated by ribA and trpF, GTP => THF (module M00840, partly present)]
Step 1: GTP => 2,5-Diamino-6-(5-phospho-D-ribosylamino)pyrimidin-4(3H)-one. GTP + 4 H2O <=> Formate + 2,5-Diamino-6-(5-phospho-D-ribosylamino)pyrimidin-4(3H)-one + 2 Orthophosphate (R00425, EC 3.5.4.25). Catalysed by 3,4-dihydroxy 2-butanone 4-phosphate synthase / GTP cyclohydrolase II: AO9_04600.
Step 2: 2,5-Diamino-6-(5-phospho-D-ribosylamino)pyrimidin-4(3H)-one => Dihydroneopterin phosphate. Reaction R11072. No gene is listed for this step.
Step 3: Dihydroneopterin phosphate => 7,8-Dihydroneopterin. Reaction R04621. No gene is listed for this step.
Step 4: 7,8-Dihydroneopterin => 6-(Hydroxymethyl)-7,8-dihydropterin. 7,8-Dihydroneopterin <=> Glycolaldehyde + 6-(Hydroxymethyl)-7,8-dihydropterin (R03504, EC 4.1.2.25). Catalysed by 7,8-dihydroneopterin aldolase/epimerase/oxygenase: AO9_05140.
Step 5: 6-(Hydroxymethyl)-7,8-dihydropterin => 6-Hydroxymethyl-7,8-dihydropterin diphosphate. ATP + 6-(Hydroxymethyl)-7,8-dihydropterin <=> AMP + 6-Hydroxymethyl-7,8-dihydropterin diphosphate (R03503, EC 2.7.6.3). Catalysed by 2-amino-4-hydroxy-6-hydroxymethyldihydropteridine diphosphokinase / dihydropteroate synthase: AO9_05135.
Step 6: From the product of step 4: 6-(Hydroxymethyl)-7,8-dihydropterin => Dihydropteroate. 6-(Hydroxymethyl)-7,8-dihydropterin + 4-Aminobenzoate <=> Dihydropteroate + H2O (R03066, EC 2.5.1.15). Catalysed by 2-amino-4-hydroxy-6-hydroxymethyldihydropteridine diphosphokinase / dihydropteroate synthase: AO9_05135.
Step 7: From the product of step 5: 6-Hydroxymethyl-7,8-dihydropterin diphosphate => Dihydropteroate. 6-Hydroxymethyl-7,8-dihydropterin diphosphate + 4-Aminobenzoate <=> Diphosphate + Dihydropteroate (R03067, EC 2.5.1.15). Catalysed by 2-amino-4-hydroxy-6-hydroxymethyldihydropteridine diphosphokinase / dihydropteroate synthase: AO9_05135.
Step 8: Dihydropteroate => Dihydrofolate. ATP + Dihydropteroate + L-Glutamate <=> ADP + Orthophosphate + Dihydrofolate (R02237, EC 6.3.2.12, 6.3.2.17). Catalysed by dihydrofolate synthase / folylpolyglutamate synthase: AO9_05125.
Step 9: Dihydrofolate <=> Tetrahydrofolate. Tetrahydrofolate + NAD+ <=> Dihydrofolate + NADH + H+ (R00936, EC 1.5.1.3). Catalysed by dihydrofolate reductase: AO9_05130. Alternatively: Tetrahydrofolate + NADP+ <=> Dihydrofolate + NADPH + H+ (R00939, EC 1.5.1.3). Catalysed by dihydrofolate reductase: AO9_05130.

[Further reactions]
* 7,8-Dihydroneopterin => 7,8-Dihydroxanthopterin. 7,8-Dihydroneopterin + Oxygen <=> 7,8-Dihydroxanthopterin + Formate + Glycolaldehyde (R11037, EC 1.13.11.81). Catalysed by 7,8-dihydroneopterin aldolase/epimerase/oxygenase: AO9_05140.
* 7,8-Dihydroneopterin <=> 7,8-Dihydromonapterin (R11073, EC 5.1.99.8). Catalysed by 7,8-dihydroneopterin aldolase/epimerase/oxygenase: AO9_05140.
* Dihydrofolate <=> Folate. Dihydrofolate + NAD+ <=> Folate + NADH + H+ (R02235, EC 1.5.1.3). Catalysed by dihydrofolate reductase: AO9_05130.
* Folate => Tetrahydrofolate. Tetrahydrofolate + 2 NAD+ <=> Folate + 2 NADH + 2 H+ (R00937, EC 1.5.1.3). Catalysed by dihydrofolate reductase: AO9_05130.
* Tetrahydrofolate <=> THF-L-glutamate. ATP + Tetrahydrofolate + L-Glutamate <=> ADP + Orthophosphate + THF-L-glutamate (R00942, EC 6.3.2.17). Catalysed by dihydrofolate synthase / folylpolyglutamate synthase: AO9_05125.
* Folate => Tetrahydrofolate. Tetrahydrofolate + 2 NADP+ <=> Folate + 2 NADPH + 2 H+ (R00940, EC 1.5.1.3). Catalysed by dihydrofolate reductase: AO9_05130.
* Dihydrofolate <=> Folate. Dihydrofolate + NADP+ <=> Folate + NADPH + H+ (R02236, EC 1.5.1.3). Catalysed by dihydrofolate reductase: AO9_05130.
* 7,8-Dihydrobiopterin => Tetrahydrobiopterin. Tetrahydrobiopterin + NADP+ <=> 7,8-Dihydrobiopterin + NADPH + H+ (R11765, EC 1.5.1.3). Catalysed by dihydrofolate reductase: AO9_05130.
* THF-polyglutamate <=> THF-polyglutamate. ATP + THF-polyglutamate(n) + L-Glutamate <=> ADP + Orthophosphate + THF-polyglutamate(n+1) (R04241, EC 6.3.2.17). Catalysed by dihydrofolate synthase / folylpolyglutamate synthase: AO9_05125.
